One subsystem of KBase model GCF_000511405.1, a genome-scale metabolic model of Paenibacillus larvae subsp. larvae DSM 25430: 3 reactions and 3 genes.
The model file names no subsystems; reactions are grouped by the subsystem or pathway that their identifiers have in BiGG, VMH, KEGG or MetaCyc, so a group may be only a fragment of its pathway.

- Ca2+ [cytosol] + H+ [extracellular space] ⇌ Ca2+ [extracellular space] + H+ [cytosol]. calcium transport in/out via proton antiporter (EC 2.A.19.-.-), encoded by ERIC2_RS10930.
- L-Lysine [extracellular space] + H+ [extracellular space] ⇌ L-Lysine [cytosol] + H+ [cytosol]. L-lysine reversible transport via proton symport, encoded by ERIC2_RS07870.
- Phosphate [extracellular space] + 3 Na+ [extracellular space] ⇌ Phosphate [cytosol] + 3 Na+ [cytosol]. phosphate transport in/out via three Na+ symporter (EC 2.A.58.-.-), encoded by ERIC2_RS12220.

Subsystem: Transport, extracellular